Cysteine Metabolism in an organism or community that the file does not name
Subsystem of SRR9220012.asm1 (Gibbons-Lab/2021_microbiome_course_data), a genome-scale metabolic model of an organism or community that the file does not name. It holds 20 reactions and 38 genes.
The model file names no subsystems; reactions are grouped by the subsystem or pathway that their identifiers have in BiGG, VMH, KEGG or MetaCyc, so a group may be only a fragment of its pathway.

reaction | equation | compartment | EC | gene rule | PMID
3-sulfino-alanine transaminase (irreversible) | 3-Sulfino-L-alanine + 2-Oxoglutarate + H+ ⇌ 3-Sulfinopyruvate + L-Glutamate | cytosol | 2.6.1.1 | k141_101_36 or k141_52_48 or k141_79_61 | -
Alanyl aminopeptidase (cys-gly) | Cys Gly + H2O → L-Cysteine + Glycine | cytosol | 3.4.11.1, 3.4.11.2, 3.4.11.23, 3.4.13.-, 3.4.13.18 | k141_106_12 or k141_16_27 or k141_21_12 or k141_45_48 or k141_45_55 or k141_79_65 or (k141_16_27 and k141_16_338) | -
Cysteine Desulfhydrase | L-Cysteine + H2O → Hydrogen sulfide + Ammonium + Pyruvate | cytosol | 4.4.1.1, 4.4.1.28, 4.4.1.8 | k141_0_72 or k141_10_44 or k141_20_397 or k141_42_348 or k141_42_56 or k141_99_8 | -
Cysteine synthase | O-Acetyl-L-serine + Hydrogen sulfide → Acetate + L-Cysteine + H+ | cytosol | 2.5.1.47, 2.5.1.65 | k141_45_170 or k141_45_176 | -
Cysteine desulfurase | L-Cysteine ⇌ L-Alanine + Sulfur | cytosol | - | k141_45_48 | -
Cysteine transaminase | 2-Oxoglutarate + L-Cysteine → L-Glutamate + Mercaptopyruvate | cytosol | 2.6.1.1, 2.6.1.3 | k141_101_36 or k141_21_93 or k141_52_48 or k141_79_61 | -
3-mercaptopyruvate sulfurtransferase | Hydrogen cyanide + Mercaptopyruvate → H+ + Pyruvate + Thiocyanate | cytosol | 2.8.1.2 | k141_42_213 or k141_45_57 | -
Cysteine synthase | O-Acetyl-L-serine + Hydrogen sulfide → Acetate + L-Cysteine + H+ | cytosol | 2.5.1.47, 2.5.1.65 | k141_45_176 | -
ASPA2 | 3-Sulfino-L-alanine + 2-Oxoglutarate + H+ → 3-Sulfinopyruvate + L-Glutamate | cytosol | - | k141_21_93 | -
D-cysteine desulfhydrase | D-Cysteine + H2O → Hydrogen sulfide + Ammonium + Pyruvate | cytosol | 4.4.1.15 | k141_42_56 | -
Sulfate adenyltransferase | ATP + GTP + H2O + Sulfate → Adenosine 5'-phosphosulfate + GDP + Phosphate + Diphosphate | cytosol | 2.7.7.4 | k141_20_94 and k141_20_95 | -
Adenylyl-sulfate kinase | Adenosine 5'-phosphosulfate + ATP → ADP + H+ + 3'-Phosphoadenylyl sulfate | cytosol | 2.7.1.25 | k141_20_93 or k141_20_94 or (k141_20_94 and k141_20_95) | -
Phosphoadenylyl-sulfate reductase (thioredoxin) | 3'-Phosphoadenylyl sulfate + Reduced thioredoxin → 2 H+ + Adenosine 3',5'-bisphosphate + Sulfite + Oxidized thioredoxin | cytosol | 1.8.4.8 | k141_1_142 or k141_20_106 or k141_49_23 or k141_51_17 or k141_82_6 or (k141_20_106 and k141_51_17) or (k141_20_106 and k141_82_6) | -
3',5'-bisphosphate nucleotidase | H2O + Adenosine 3',5'-bisphosphate → AMP + Phosphate | cytosol | 3.1.3.7, 3.1.3.97 | k141_20_87 or k141_76_12 | -
Sulfite reductase (NADPH2) | 5 H+ + 3 NADPH + Sulfite → 3 H2O + Hydrogen sulfide + 3 NADP+ | cytosol | 1.8.1.2 | k141_20_107 or k141_20_108 or (k141_20_107 and k141_20_108) | -
Phosphoadenylyl-sulfate reductase (glutaredoxin) | Glutaredoxin (reduced) + 3'-Phosphoadenylyl sulfate → Glutaredoxin (oxidized) + 2 H+ + Adenosine 3',5'-bisphosphate + Sulfite | cytosol | 1.8.4.8 | k141_100_75 or k141_20_106 or k141_42_315 or k141_55_38 or (k141_100_75 and k141_20_106) or (k141_103_87 and k141_20_106) or (k141_20_106 and k141_42_315) or (k141_20_106 and k141_55_38) | -
Serine O-acetyltransferase | Acetyl-CoA + L-Serine ⇌ O-Acetyl-L-serine + CoA | cytosol | 2.3.1.30 | k141_100_78 | -
Cysteine synthase  Thiosulfate | O-Acetyl-L-serine + Reduced thioredoxin + Thiosulfate → Acetate + L-Cysteine + H+ + Sulfite + Oxidized thioredoxin | cytosol | 2.5.1.47, 2.5.1.49, 4.2.99.8 | k141_45_170 or k141_45_176 | -
O-acetyl-L-serine sulfhydrylase | O-Acetyl-L-serine + Thiosulfate → Acetate + S-Sulfo-L-cysteine | cytosol | 2.5.1.47 | k141_0_72 or k141_45_170 or k141_45_176 | -
S-sulfo-L-cysteine sulfite lyase | 2 Reduced glutathione + S-Sulfo-L-cysteine → L-Cysteine + Oxidized glutathione + H+ + Sulfite | cytosol | - | - | -

Genes: k141_101_36, k141_52_48, k141_79_61, k141_20_93, k141_20_94, k141_20_95, k141_45_170, k141_45_176, k141_106_12, k141_16_27, k141_21_12, k141_45_48, k141_45_55, k141_79_65, k141_16_338, k141_21_93, k141_20_87, k141_76_12, k141_42_56, k141_0_72, k141_10_44, k141_20_397, k141_42_348, k141_99_8, k141_42_213, k141_45_57, k141_1_142, k141_20_106, k141_49_23, k141_51_17, k141_82_6, k141_100_75, k141_42_315, k141_55_38, k141_103_87, k141_100_78, k141_20_107, k141_20_108